One subsystem of AGORA2 Escherichia coli 93 0624, a genome-scale metabolic model of Escherichia coli 93 0624, version 2.01: 31 reactions and 31 genes.

1. Glucosyltransferase IV, reversible, EC 2.4.1.-
   phosphate + Sucrose <=> D-Fructose + D-Glucose 1-phosphate  (cytosol)
   Genes: WP_000810488.1

2. 3-deoxy-D-manno-octulosonic-acid 8-phosphate synthease, reversible, EC 2.5.1.55
   D-Arabinose 5-phosphate + H2O + Phosphoenolpyruvate <=> 3-Deoxy-D-manno-octulosonate 8-phosphate + phosphate  (cytosol)
   Genes: EC930624_RS21715

3. 3-deoxy-manno-octulosonate-8-phosphatase, EC 3.1.3.45
   H2O + 3-Deoxy-D-manno-octulosonate 8-phosphate => 3-Deoxy-D-manno-2-octulosonate + phosphate  (cytosol)
   Genes: EC930624_RS11160

4. 3-deoxy-manno-octulosonate cytidylyltransferase, EC 2.7.7.38
   CTP + 3-Deoxy-D-manno-2-octulosonate => CMP-3-deoxy-D-manno-octulosonate + Diphosphate  (cytosol)
   Genes: (WP_000011600.1 or EC930624_RS20120) or (EC930624_RS18700 or EC930624_RS17720 or WP_000922446.1)

5. 3-deoxy-D-manno-octulosonic acid transferase, EC 2.4.99.13
   CMP-3-deoxy-D-manno-octulosonate + KDO-lipid IV(A) <=> CMP + H+ + KDO(2)-lipid IV(A)  (cytosol)

6. Endotoxin Synthesis (lauroyl transferase), EC 2.3.1.-
   Dodecanoyl-ACP (n-C12:0ACP) + KDO(2)-lipid IV(A) => acyl carrier protein + KDO(2)-lipid IV(A) with laurate  (cytosol)
   Genes: EC930624_RS00360 or EC930624_RS16340 or EC930624_RS21025 or EC930624_RS08325

7. Endotoxin Synthesis (myristoyl transferase), EC 2.3.1.-
   KDO(2)-lipid IV(A) with laurate + Myristoyl-ACP (n-C14:0ACP) => acyl carrier protein + KDO(2)-lipid (A)  (cytosol)

8. heptosyltransferase I (LPS core synthesis), EC 2.4.1.-
   ADP-L-glycero-D-manno-heptose + KDO(2)-lipid (A) => ADP + H+ + heptosyl-kdo2-lipidA  (cytosol)
   Genes: EC930624_RS06610

9. heptosyltransferase II (LPS core synthesis), EC 2.4.1.-
   ADP-L-glycero-D-manno-heptose + heptosyl-kdo2-lipidA => ADP + H+ + heptosyl-heptosyl-kdo2-lipidA  (cytosol)
   Genes: EC930624_RS06605

10. LPS heptose kinase I (LPS core synthesis), EC 2.7.1.166
   ATP + heptosyl-heptosyl-kdo2-lipidA => ADP + H+ + phospho-heptosyl-heptosyl-kdo2-lipidA  (cytosol)
   Genes: EC930624_RS06635

11. heptosyltransferase III (LPS core synthesis), EC 2.4.1.-
   ADP-L-glycero-D-manno-heptose + phospho-heptosyl-heptosyl-kdo2-lipidA => ADP + H+ + heptosyl-phospho-heptosyl-heptosyl-kdo2-lipidA  (cytosol)
   Genes: EC930624_RS06645

12. LPS heptose kinase II (LPS core synthesis), EC 2.7.1.167
   ATP + heptosyl-phospho-heptosyl-heptosyl-kdo2-lipidA => ADP + H+ + phospho-heptosyl-phospho-heptosyl-heptosyl-kdo2-lipidA  (cytosol)
   Genes: EC930624_RS0226435

13. 3-deoxy-D-manno-octulosonic acid transferase III (LPS core biosynthesis), EC 2.4.99.12
   CMP-3-deoxy-D-manno-octulosonate + phospho-heptosyl-phospho-heptosyl-heptosyl-kdo2-lipidA => CMP + H+ + kdo-phospho-heptosyl-phospho-heptosyl-heptosyl-kdo2-lipidA  (cytosol)

14. rhamnosyltransferase I (LPS core biosynthesis), EC 2.4.1.-
   dTDP-L-rhamnose + kdo-phospho-heptosyl-phospho-heptosyl-heptosyl-kdo2-lipidA => dTDP + H+ + inner core oligosaccharide lipid A (E coli)  (cytosol)

15. glucosyltransferase I (LPS core synthesis), EC 2.4.1.-
   inner core oligosaccharide lipid A (E coli) + UDPglucose => glucosyl-inner core oligosaccharide lipid A + H+ + UDP  (cytosol)
   Genes: EC930624_RS06640

16. galactosyltransferase I (LPS core synthesis), EC 2.4.1.-
   glucosyl-inner core oligosaccharide lipid A + UDPglucose => galactosyl-glucosyl-inner core oligosaccharide lipid A + H+ + UDP  (cytosol)

17. glucosyltransferase II (LPS core synthesis), EC 2.4.1.-
   galactosyl-glucosyl-inner core oligosaccharide lipid A + UDPglucose => glucosyl-galactosyl-glucosyl-inner core oligosaccharide lipid A + H+ + UDP  (cytosol)
   Genes: EC930624_RS06630

18. glucosyltransferase III (LPS core synthesis), EC 2.4.1.-
   glucosyl-galactosyl-glucosyl-inner core oligosaccharide lipid A + UDPglucose => glucosyl-glucosyl-galactosyl-glucosyl-inner core oligosaccharide lipid A + H+ + UDP  (cytosol)

19. heptosyltransferase IV (LPS core synthesis), EC 2.4.1.56
   ADP-L-glycero-D-manno-heptose + glucosyl-glucosyl-galactosyl-glucosyl-inner core oligosaccharide lipid A => ADP + core oligosaccharide lipid A + H+  (cytosol)
   Genes: EC930624_RS06620

20. 3-deoxy-D-manno-octulosonic acid transferase, EC 2.4.99.12
   CMP-3-deoxy-D-manno-octulosonate + 2,3,23-Tetrakis(beta-hydroxymyristoyl)-D-glucosaminyl-1,6-beta-D-glucosamine 1,4-bisphosphate => CMP + H+ + KDO-lipid IV(A)  (cytosol)

21. sedoheptulose 7-phosphate isomerase (reversible), EC 5.3.1.-
   Sedoheptulose 7-phosphate <=> D-Glycero-D-manno-heptose 7-phosphate  (cytosol)

22. D-glycero-D-manno-heptose 7-phosphate kinase, EC 2.7.1.167, 2.7.7.70
   ATP + D-Glycero-D-manno-heptose 7-phosphate => ADP + D-Glycero-D-manno-heptose 1,7-bisphosphate + H+  (cytosol)

23. D-glycero-D-manno-heptose 1,7-bisphosphate phosphatase, EC 3.1.3.82, 3.1.3.83
   D-Glycero-D-manno-heptose 1,7-bisphosphate + H2O => D-Glycero-D-manno-heptose 1-phosphate + phosphate  (cytosol)
   Genes: EC930624_RS17865

24. D-glycero-D-manno-hepose 1-phosphate adenyltransferase, EC 2.7.1.167, 2.7.7.70
   ATP + D-Glycero-D-manno-heptose 1-phosphate + H+ => ADP-D-glycero-D-manno-heptose + Diphosphate  (cytosol)

25. ADP-D-glycero-D-manno-heptose epimerase, EC 5.1.3.20
   ADP-D-glycero-D-manno-heptose => ADP-L-glycero-D-manno-heptose  (cytosol)
   Genes: EC930624_RS06600 or WP_001298927.1

26. dTDP-4-dehydrorhamnose reductase, reversible, EC 1.1.1.133
   dTDP-4-dehydro-6-deoxy-L-mannose(2-) + H+ + NADPH <=> dTDP-L-rhamnose + NADP+  (cytosol)

27. UDP-3-O-acetylglucosamine deacetylase, EC 3.5.1.108
   H2O + UDP-3-O-(3-hydroxytetradecanoyl)-N-acetylglucosamine => Acetate + UDP-3-O-(3-hydroxytetradecanoyl)-D-glucosamine  (cytosol)
   Genes: WP_000595482.1 or EC930624_RS17360

28. UDP-3-O-(3-hydroxymyristoyl)glucosamine acyltransferase, EC 2.3.1.191
   (R)-3-Hydroxytetradecanoyl-[acyl-carrier protein] + UDP-3-O-(3-hydroxytetradecanoyl)-D-glucosamine => acyl carrier protein + H+ + UDP-2,3-bis(3-hydroxytetradecanoyl)glucosamine  (cytosol)
   Genes: EC930624_RS17740

29. Lipid A disaccaride synthase, EC 2.4.1.182
   2,3-Bis(3-hydroxytetradecanoyl)-beta-D-glucosaminyl 1-phosphate + UDP-2,3-bis(3-hydroxytetradecanoyl)glucosamine => H+ + Lipid A Disaccharide + UDP  (cytosol)
   Genes: EC930624_RS17755 or WP_000139659.1

30. Tetraacyldisaccharide 4kinase, EC 2.7.1.130
   ATP + Lipid A Disaccharide => ADP + H+ + 2,3,23-Tetrakis(beta-hydroxymyristoyl)-D-glucosaminyl-1,6-beta-D-glucosamine 1,4-bisphosphate  (cytosol)
   Genes: EC930624_RS20100 or WP_000570563.1

31. UDP-sugar hydrolase, EC 3.6.1.45
   H2O + UDP-2,3-bis(3-hydroxytetradecanoyl)glucosamine => 2 H+ + 2,3-Bis(3-hydroxytetradecanoyl)-beta-D-glucosaminyl 1-phosphate + UMP  (cytosol)
   Genes: EC930624_RS24230

Subsystem: Lipopolysaccharide biosynthesis